One subsystem of AGORA2 Bacillus cereus AH1273, a genome-scale metabolic model of Bacillus cereus AH1273, version 2.01: 5 reactions and 9 genes.

reaction | equation | compartment | EC | gene rule | PMID
8-amino-7-oxononanoate synthase | L-alanine + proton + Pimeloyl-CoA ⇌ 8-Amino-7-oxononanoate + Carbon dioxide + Coenzyme A | cytosol | 2.3.1.47 | BCERE0030_RS19095 or BCERE0030_RS15970 | -
adenosylmethionine-8-amino-7-oxononanoate transaminase | 8-Amino-7-oxononanoate + S-Adenosyl-L-methionine ⇌ S-Adenosyl-4-methylthio-2-oxobutanoate + 7,8-Diaminononanoate | cytosol | 2.6.1.62 | BCERE0030_RS19085 or BCERE0030_RS10835 | -
dethiobiotin synthase | ATP + Carbon dioxide + 7,8-Diaminononanoate → ADP + Dethiobiotin + 3 proton + hydrogenphosphate | cytosol | 6.3.3.3 | BCERE0030_RS19090 | -
Biotin synthase | S-Adenosyl-L-methionine + Dethiobiotin + Sulfur → Biotin + 5-Deoxyadenosine + proton + L-methionine | cytosol | 2.8.1.6 | BCERE0030_RS19110 | -
biotin-carboxyl-carrier-protein:carbon-dioxide ligase (ADP-forming) | Holocarboxylase (biotin covalent bound to Lys residue of apoC) + ATP + Bicarbonate → ADP + Carboxybiotin-carboxyl-carrier protein + proton + hydrogenphosphate | cytosol | - | unknown gene and BCERE0030_RS19545 and BCERE0030_RS19540 and BCERE0030_RS07465 | -

Subsystem: Biotin metabolism